Metabolic pathways - Chryseobacterium sp. JV274 (part 1 of 6)
KEGG pathway chrj01100
Organism: Chryseobacterium sp. JV274 (Prokaryotes > Bacteria > Bacteroidota > Chryseobacterium)
Derived from the reference map by orthology, which does not show that the pathway is active here.
Class: Pathway map

Fatty acid biosynthesis, elongation (module M00083, complete in this genome):
Step 1: Acetyl-[acyl-carrier protein] + Malonyl-[acyl-carrier protein] <=> Acetoacetyl-[acp]. Acetyl-[acyl-carrier protein] + Malonyl-[acyl-carrier protein] <=> Acetoacetyl-[acp] + CO2 + Acyl-carrier protein (R04355, EC 2.3.1.179, 2.3.1.41). Catalysed by 3-oxoacyl-[acyl-carrier-protein] synthase I: fabB (CHRYMOREF3P_2565); 3-oxoacyl-[acyl-carrier-protein] synthase II: fabF (CHRYMOREF3P_2348), CHRYMOREF3P_2551, fabF (CHRYMOREF3P_3114).
Step 2: Acetoacetyl-[acp] <=> (3R)-3-Hydroxybutanoyl-[acyl-carrier protein]. (3R)-3-Hydroxybutanoyl-[acyl-carrier protein] + NADP+ <=> Acetoacetyl-[acp] + NADPH + H+ (R04533, EC 1.1.1.100). Catalysed by 3-oxoacyl-[acyl-carrier protein] reductase: CHRYMOREF3P_0909, CHRYMOREF3P_0911, fabG (CHRYMOREF3P_2566), fabG (CHRYMOREF3P_2887), CHRYMOREF3P_4775.
Step 3: (3R)-3-Hydroxybutanoyl-[acyl-carrier protein] <=> But-2-enoyl-[acyl-carrier protein]. (3R)-3-Hydroxybutanoyl-[acyl-carrier protein] <=> But-2-enoyl-[acyl-carrier protein] + H2O (R04428, EC 4.2.1.59). Catalysed by 3-hydroxyacyl-[acyl-carrier-protein] dehydratase: CHRYMOREF3P_2556; UDP-3-O-[3-hydroxymyristoyl] N-acetylglucosamine deacetylase / 3-hydroxyacyl-[acyl-carrier-protein] dehydratase: lpxC_fabZ (CHRYMOREF3P_1864).
Step 4: But-2-enoyl-[acyl-carrier protein] <=> Butyryl-[acp]. Butyryl-[acp] + NAD+ <=> But-2-enoyl-[acyl-carrier protein] + NADH + H+ (R04429, EC 1.3.1.9). Catalysed by enoyl-[acyl-carrier protein] reductase I: CHRYMOREF3P_0002; enoyl-[acyl-carrier protein] reductase II: CHRYMOREF3P_4109. Alternatively: Butyryl-[acp] + NADP+ <=> But-2-enoyl-[acyl-carrier protein] + NADPH + H+ (R04430, EC 1.3.1.10). Catalysed by enoyl-[acyl-carrier protein] reductase I: CHRYMOREF3P_0002.
Step 5: Butyryl-[acp] + Malonyl-[acyl-carrier protein] <=> 3-Oxohexanoyl-[acp]. Butyryl-[acp] + Malonyl-[acyl-carrier protein] <=> 3-Oxohexanoyl-[acp] + CO2 + Acyl-carrier protein (R04952, EC 2.3.1.179, 2.3.1.41). Catalysed by 3-oxoacyl-[acyl-carrier-protein] synthase I: fabB; 3-oxoacyl-[acyl-carrier-protein] synthase II: fabF, CHRYMOREF3P_2551.
Step 6: 3-Oxohexanoyl-[acp] <=> (3R)-3-Hydroxyhexanoyl-[acyl-carrier protein]. (3R)-3-Hydroxyhexanoyl-[acyl-carrier protein] + NADP+ <=> 3-Oxohexanoyl-[acp] + NADPH + H+ (R04953, EC 1.1.1.100). Catalysed by 3-oxoacyl-[acyl-carrier protein] reductase: CHRYMOREF3P_0909, CHRYMOREF3P_0911, fabG, CHRYMOREF3P_4775.
Step 7: (3R)-3-Hydroxyhexanoyl-[acyl-carrier protein] <=> trans-Hex-2-enoyl-[acp]. (3R)-3-Hydroxyhexanoyl-[acyl-carrier protein] <=> trans-Hex-2-enoyl-[acp] + H2O (R04954, EC 4.2.1.59). Catalysed by 3-hydroxyacyl-[acyl-carrier-protein] dehydratase: CHRYMOREF3P_2556; UDP-3-O-[3-hydroxymyristoyl] N-acetylglucosamine deacetylase / 3-hydroxyacyl-[acyl-carrier-protein] dehydratase: lpxC_fabZ.
Step 8: trans-Hex-2-enoyl-[acp] <=> Hexanoyl-[acp]. Hexanoyl-[acp] + NAD+ <=> trans-Hex-2-enoyl-[acp] + NADH + H+ (R04955, EC 1.3.1.9). Catalysed by enoyl-[acyl-carrier protein] reductase I: CHRYMOREF3P_0002; enoyl-[acyl-carrier protein] reductase II: CHRYMOREF3P_4109. Alternatively: Hexanoyl-[acp] + NADP+ <=> trans-Hex-2-enoyl-[acp] + NADPH + H+ (R04956, EC 1.3.1.10). Catalysed by enoyl-[acyl-carrier protein] reductase I: CHRYMOREF3P_0002.
Step 9: Hexanoyl-[acp] + Malonyl-[acyl-carrier protein] <=> 3-Oxooctanoyl-[acp]. Hexanoyl-[acp] + Malonyl-[acyl-carrier protein] <=> 3-Oxooctanoyl-[acp] + CO2 + Acyl-carrier protein (R04957, EC 2.3.1.179, 2.3.1.41). Catalysed by 3-oxoacyl-[acyl-carrier-protein] synthase I: fabB; 3-oxoacyl-[acyl-carrier-protein] synthase II: fabF, CHRYMOREF3P_2551.
Step 10: 3-Oxooctanoyl-[acp] <=> (3R)-3-Hydroxyoctanoyl-[acyl-carrier protein]. (3R)-3-Hydroxyoctanoyl-[acyl-carrier protein] + NADP+ <=> 3-Oxooctanoyl-[acp] + NADPH + H+ (R04536, EC 1.1.1.100). Catalysed by 3-oxoacyl-[acyl-carrier protein] reductase: CHRYMOREF3P_0909, CHRYMOREF3P_0911, fabG, CHRYMOREF3P_4775.
Step 11: (3R)-3-Hydroxyoctanoyl-[acyl-carrier protein] <=> trans-Oct-2-enoyl-[acp]. (3R)-3-Hydroxyoctanoyl-[acyl-carrier protein] <=> trans-Oct-2-enoyl-[acp] + H2O (R04537, EC 4.2.1.59). Catalysed by 3-hydroxyacyl-[acyl-carrier-protein] dehydratase: CHRYMOREF3P_2556; UDP-3-O-[3-hydroxymyristoyl] N-acetylglucosamine deacetylase / 3-hydroxyacyl-[acyl-carrier-protein] dehydratase: lpxC_fabZ.
Step 12: trans-Oct-2-enoyl-[acp] <=> Octanoyl-[acp]. Octanoyl-[acp] + NAD+ <=> trans-Oct-2-enoyl-[acp] + NADH + H+ (R04958, EC 1.3.1.9). Catalysed by enoyl-[acyl-carrier protein] reductase I: CHRYMOREF3P_0002; enoyl-[acyl-carrier protein] reductase II: CHRYMOREF3P_4109. Alternatively: Octanoyl-[acp] + NADP+ <=> trans-Oct-2-enoyl-[acp] + NADPH + H+ (R04959, EC 1.3.1.10). Catalysed by enoyl-[acyl-carrier protein] reductase I: CHRYMOREF3P_0002.
Step 13: Octanoyl-[acp] + Malonyl-[acyl-carrier protein] <=> 3-Oxodecanoyl-[acp]. Octanoyl-[acp] + Malonyl-[acyl-carrier protein] <=> 3-Oxodecanoyl-[acp] + CO2 + Acyl-carrier protein (R04960, EC 2.3.1.179, 2.3.1.41). Catalysed by 3-oxoacyl-[acyl-carrier-protein] synthase I: fabB; 3-oxoacyl-[acyl-carrier-protein] synthase II: fabF, CHRYMOREF3P_2551.
Step 14: 3-Oxodecanoyl-[acp] <=> (3R)-3-Hydroxydecanoyl-[acyl-carrier protein]. (3R)-3-Hydroxydecanoyl-[acyl-carrier protein] + NADP+ <=> 3-Oxodecanoyl-[acp] + NADPH (R04534, EC 1.1.1.100). Catalysed by 3-oxoacyl-[acyl-carrier protein] reductase: CHRYMOREF3P_0909, CHRYMOREF3P_0911, fabG, CHRYMOREF3P_4775.
Step 15: (3R)-3-Hydroxydecanoyl-[acyl-carrier protein] <=> trans-Dec-2-enoyl-[acp]. (3R)-3-Hydroxydecanoyl-[acyl-carrier protein] <=> trans-Dec-2-enoyl-[acp] + H2O (R04535, EC 4.2.1.59). Catalysed by 3-hydroxyacyl-[acyl-carrier-protein] dehydratase: CHRYMOREF3P_2556; UDP-3-O-[3-hydroxymyristoyl] N-acetylglucosamine deacetylase / 3-hydroxyacyl-[acyl-carrier-protein] dehydratase: lpxC_fabZ.
Step 16: trans-Dec-2-enoyl-[acp] <=> Decanoyl-[acp]. Decanoyl-[acp] + NAD+ <=> trans-Dec-2-enoyl-[acp] + NADH + H+ (R04961, EC 1.3.1.9). Catalysed by enoyl-[acyl-carrier protein] reductase I: CHRYMOREF3P_0002; enoyl-[acyl-carrier protein] reductase II: CHRYMOREF3P_4109. Alternatively: Decanoyl-[acp] + NADP+ <=> trans-Dec-2-enoyl-[acp] + NADPH + H+ (R04962, EC 1.3.1.10). Catalysed by enoyl-[acyl-carrier protein] reductase I: CHRYMOREF3P_0002.
Step 17: Decanoyl-[acp] + Malonyl-[acyl-carrier protein] <=> 3-Oxododecanoyl-[acp]. Decanoyl-[acp] + Malonyl-[acyl-carrier protein] <=> 3-Oxododecanoyl-[acp] + CO2 + Acyl-carrier protein (R04963, EC 2.3.1.179, 2.3.1.41). Catalysed by 3-oxoacyl-[acyl-carrier-protein] synthase I: fabB; 3-oxoacyl-[acyl-carrier-protein] synthase II: fabF, CHRYMOREF3P_2551.
Step 18: 3-Oxododecanoyl-[acp] <=> (3R)-3-Hydroxydodecanoyl-[acyl-carrier protein]. (3R)-3-Hydroxydodecanoyl-[acyl-carrier protein] + NADP+ <=> 3-Oxododecanoyl-[acp] + NADPH + H+ (R04964, EC 1.1.1.100). Catalysed by 3-oxoacyl-[acyl-carrier protein] reductase: CHRYMOREF3P_0909, CHRYMOREF3P_0911, fabG, CHRYMOREF3P_4775.
Step 19: (3R)-3-Hydroxydodecanoyl-[acyl-carrier protein] <=> trans-Dodec-2-enoyl-[acp]. (3R)-3-Hydroxydodecanoyl-[acyl-carrier protein] <=> trans-Dodec-2-enoyl-[acp] + H2O (R04965, EC 4.2.1.59). Catalysed by 3-hydroxyacyl-[acyl-carrier-protein] dehydratase: CHRYMOREF3P_2556; UDP-3-O-[3-hydroxymyristoyl] N-acetylglucosamine deacetylase / 3-hydroxyacyl-[acyl-carrier-protein] dehydratase: lpxC_fabZ.
Step 20: trans-Dodec-2-enoyl-[acp] <=> Dodecanoyl-[acyl-carrier protein]. Dodecanoyl-[acyl-carrier protein] + NAD+ <=> trans-Dodec-2-enoyl-[acp] + NADH + H+ (R04724, EC 1.3.1.9). Catalysed by enoyl-[acyl-carrier protein] reductase I: CHRYMOREF3P_0002; enoyl-[acyl-carrier protein] reductase II: CHRYMOREF3P_4109. Alternatively: Dodecanoyl-[acyl-carrier protein] + NADP+ <=> trans-Dodec-2-enoyl-[acp] + NADPH + H+ (R04725, EC 1.3.1.10). Catalysed by enoyl-[acyl-carrier protein] reductase I: CHRYMOREF3P_0002.
Step 21: Dodecanoyl-[acyl-carrier protein] + Malonyl-[acyl-carrier protein] <=> 3-Oxotetradecanoyl-[acp]. Dodecanoyl-[acyl-carrier protein] + Malonyl-[acyl-carrier protein] <=> 3-Oxotetradecanoyl-[acp] + CO2 + Acyl-carrier protein (R04726, EC 2.3.1.179, 2.3.1.41). Catalysed by 3-oxoacyl-[acyl-carrier-protein] synthase I: fabB; 3-oxoacyl-[acyl-carrier-protein] synthase II: fabF, CHRYMOREF3P_2551.
Step 22: 3-Oxotetradecanoyl-[acp] <=> (3R)-3-Hydroxytetradecanoyl-[acyl-carrier protein]. (3R)-3-Hydroxytetradecanoyl-[acyl-carrier protein] + NADP+ <=> 3-Oxotetradecanoyl-[acp] + NADPH + H+ (R04566, EC 1.1.1.100). Catalysed by 3-oxoacyl-[acyl-carrier protein] reductase: CHRYMOREF3P_0909, CHRYMOREF3P_0911, fabG, CHRYMOREF3P_4775.
Step 23: (3R)-3-Hydroxytetradecanoyl-[acyl-carrier protein] <=> trans-Tetradec-2-enoyl-[acp]. (3R)-3-Hydroxytetradecanoyl-[acyl-carrier protein] <=> trans-Tetradec-2-enoyl-[acp] + H2O (R04568, EC 4.2.1.59). Catalysed by 3-hydroxyacyl-[acyl-carrier-protein] dehydratase: CHRYMOREF3P_2556; UDP-3-O-[3-hydroxymyristoyl] N-acetylglucosamine deacetylase / 3-hydroxyacyl-[acyl-carrier-protein] dehydratase: lpxC_fabZ.
Step 24: trans-Tetradec-2-enoyl-[acp] <=> Tetradecanoyl-[acp]. Tetradecanoyl-[acp] + NAD+ <=> trans-Tetradec-2-enoyl-[acp] + NADH + H+ (R04966, EC 1.3.1.9). Catalysed by enoyl-[acyl-carrier protein] reductase I: CHRYMOREF3P_0002; enoyl-[acyl-carrier protein] reductase II: CHRYMOREF3P_4109. Alternatively: Tetradecanoyl-[acp] + NADP+ <=> trans-Tetradec-2-enoyl-[acp] + NADPH + H+ (R04967, EC 1.3.1.10). Catalysed by enoyl-[acyl-carrier protein] reductase I: CHRYMOREF3P_0002.
Step 25: Tetradecanoyl-[acp] + Malonyl-[acyl-carrier protein] <=> 3-Oxohexadecanoyl-[acp]. Tetradecanoyl-[acp] + Malonyl-[acyl-carrier protein] <=> 3-Oxohexadecanoyl-[acp] + CO2 + Acyl-carrier protein (R04968, EC 2.3.1.179, 2.3.1.41). Catalysed by 3-oxoacyl-[acyl-carrier-protein] synthase I: fabB; 3-oxoacyl-[acyl-carrier-protein] synthase II: fabF, CHRYMOREF3P_2551.
Step 26: 3-Oxohexadecanoyl-[acp] <=> (3R)-3-Hydroxypalmitoyl-[acyl-carrier protein]. (3R)-3-Hydroxypalmitoyl-[acyl-carrier protein] + NADP+ <=> 3-Oxohexadecanoyl-[acp] + NADPH + H+ (R04543, EC 1.1.1.100). Catalysed by 3-oxoacyl-[acyl-carrier protein] reductase: CHRYMOREF3P_0909, CHRYMOREF3P_0911, fabG, CHRYMOREF3P_4775.
Step 27: (3R)-3-Hydroxypalmitoyl-[acyl-carrier protein] <=> trans-Hexadec-2-enoyl-[acp]. (3R)-3-Hydroxypalmitoyl-[acyl-carrier protein] <=> trans-Hexadec-2-enoyl-[acp] + H2O (R04544, EC 4.2.1.59). Catalysed by 3-hydroxyacyl-[acyl-carrier-protein] dehydratase: CHRYMOREF3P_2556; UDP-3-O-[3-hydroxymyristoyl] N-acetylglucosamine deacetylase / 3-hydroxyacyl-[acyl-carrier-protein] dehydratase: lpxC_fabZ.
Step 28: trans-Hexadec-2-enoyl-[acp] <=> Hexadecanoyl-[acp]. Hexadecanoyl-[acp] + NAD+ <=> trans-Hexadec-2-enoyl-[acp] + NADH + H+ (R04969, EC 1.3.1.9). Catalysed by enoyl-[acyl-carrier protein] reductase I: CHRYMOREF3P_0002; enoyl-[acyl-carrier protein] reductase II: CHRYMOREF3P_4109. Alternatively: Hexadecanoyl-[acp] + NADP+ <=> trans-Hexadec-2-enoyl-[acp] + NADPH + H+ (R04970, EC 1.3.1.10). Catalysed by enoyl-[acyl-carrier protein] reductase I: CHRYMOREF3P_0002.

Citrate cycle (TCA cycle, Krebs cycle) (module M00009, complete in this genome):
Step 1: Acetyl-CoA + Oxaloacetate <=> Citrate. Citrate + CoA <=> Acetyl-CoA + H2O + Oxaloacetate (R00351, EC 2.3.3.1, 2.3.3.5). Catalysed by citrate synthase: gltA (CHRYMOREF3P_3382); 2-methylcitrate synthase: prpC (CHRYMOREF3P_4845).
Step 2: Citrate <=> Isocitrate. Citrate <=> cis-Aconitate + H2O (R01325, EC 4.2.1.3). Catalysed by aconitate hydratase: CHRYMOREF3P_2605; aconitate hydratase 2 / 2-methylisocitrate dehydratase: CHRYMOREF3P_2604. Then: Isocitrate <=> cis-Aconitate + H2O (R01900, EC 4.2.1.3). Catalysed by aconitate hydratase: CHRYMOREF3P_2605; aconitate hydratase 2 / 2-methylisocitrate dehydratase: CHRYMOREF3P_2604. Alternatively: Citrate <=> Isocitrate (R01324, EC 4.2.1.3). Catalysed by aconitate hydratase: CHRYMOREF3P_2605; aconitate hydratase 2 / 2-methylisocitrate dehydratase: CHRYMOREF3P_2604.
Step 3: Isocitrate <=> 2-Oxoglutarate. Isocitrate + NADP+ <=> Oxalosuccinate + NADPH + H+ (R01899, EC 1.1.1.42). Catalysed by isocitrate dehydrogenase: icd (CHRYMOREF3P_1018). Then: Oxalosuccinate <=> 2-Oxoglutarate + CO2 (R00268, EC 1.1.1.42). Catalysed by isocitrate dehydrogenase: icd. Alternatively: Isocitrate + NADP+ <=> 2-Oxoglutarate + CO2 + NADPH + H+ (R00267, EC 1.1.1.42). Catalysed by isocitrate dehydrogenase: icd.
Step 4: 2-Oxoglutarate + Enzyme N6-(lipoyl)lysine => [Dihydrolipoyllysine-residue succinyltransferase] S-succinyldihydrolipoyllysine. 2-Oxoglutarate + Thiamin diphosphate <=> 3-Carboxy-1-hydroxypropyl-ThPP + CO2 (R00621, EC 1.2.4.2). Catalysed by 2-oxoglutarate dehydrogenase E1 component: sucA (CHRYMOREF3P_0752). Then: 3-Carboxy-1-hydroxypropyl-ThPP + Enzyme N6-(lipoyl)lysine <=> [Dihydrolipoyllysine-residue succinyltransferase] S-succinyldihydrolipoyllysine + Thiamin diphosphate (R03316, EC 1.2.4.2). Catalysed by 2-oxoglutarate dehydrogenase E1 component: sucA. Alternatively: 2-Oxoglutarate + Enzyme N6-(lipoyl)lysine <=> [Dihydrolipoyllysine-residue succinyltransferase] S-succinyldihydrolipoyllysine + CO2 (R01700, EC 1.2.4.2). Catalysed by 2-oxoglutarate dehydrogenase E1 component: sucA.
Step 5: [Dihydrolipoyllysine-residue succinyltransferase] S-succinyldihydrolipoyllysine => Succinyl-CoA + Enzyme N6-(dihydrolipoyl)lysine. Succinyl-CoA + Enzyme N6-(dihydrolipoyl)lysine <=> CoA + [Dihydrolipoyllysine-residue succinyltransferase] S-succinyldihydrolipoyllysine (R02570, EC 2.3.1.61). Catalysed by 2-oxoglutarate dehydrogenase E2 component (dihydrolipoamide succinyltransferase): bfmBB (CHRYMOREF3P_0734), sucB (CHRYMOREF3P_0751).
Step 6: Enzyme N6-(dihydrolipoyl)lysine <=> Enzyme N6-(lipoyl)lysine. Enzyme N6-(dihydrolipoyl)lysine + NAD+ <=> Enzyme N6-(lipoyl)lysine + NADH + H+ (R07618, EC 1.8.1.4). Catalysed by dihydrolipoyl dehydrogenase: CHRYMOREF3P_0806, lpdA (CHRYMOREF3P_1307).
Step 7: Succinyl-CoA <=> Succinate. ATP + Succinate + CoA <=> ADP + Orthophosphate + Succinyl-CoA (R00405, EC 6.2.1.5). Catalysed by succinyl-CoA synthetase alpha subunit: sucD (CHRYMOREF3P_1859); succinyl-CoA synthetase beta subunit: sucC (CHRYMOREF3P_2149). Alternatively: Succinyl-CoA + Acetate <=> Acetyl-CoA + Succinate (R10343, EC 2.8.3.18). Catalysed by succinyl-CoA:acetate CoA-transferase: cat (CHRYMOREF3P_3871).
Step 8: Succinate <=> Fumarate. Quinone + Succinate <=> Hydroquinone + Fumarate (R02164, EC 1.3.5.1). Catalysed by succinate dehydrogenase flavoprotein subunit: CHRYMOREF3P_1791, CHRYMOREF3P_2366; succinate dehydrogenase iron-sulfur subunit: CHRYMOREF3P_1792, CHRYMOREF3P_2365; succinate dehydrogenase cytochrome b subunit: CHRYMOREF3P_1121, CHRYMOREF3P_1790, CHRYMOREF3P_2367.
Step 9: Fumarate <=> (S)-Malate. (S)-Malate <=> Fumarate + H2O (R01082, EC 4.2.1.2). Catalysed by fumarate hydratase, class I: fumB (CHRYMOREF3P_2686); fumarate hydratase, class II: fumC (CHRYMOREF3P_2687).
Step 10: (S)-Malate <=> Oxaloacetate. (S)-Malate + NAD+ <=> Oxaloacetate + NADH + H+ (R00342, EC 1.1.1.37). Catalysed by malate dehydrogenase: mdh (CHRYMOREF3P_1784). Alternatively: (S)-Malate + Quinone <=> Oxaloacetate + Hydroquinone (R00361, EC 1.1.5.4). Catalysed by malate dehydrogenase (quinone): mqo (CHRYMOREF3P_3727).

Tetrahydrofolate biosynthesis, GTP => THF (module M00126, complete in this genome):
Step 1: GTP <=> Formamidopyrimidine nucleoside triphosphate. GTP + H2O <=> Formamidopyrimidine nucleoside triphosphate (R00428, EC 3.5.4.16). Catalysed by GTP cyclohydrolase IA: folE (CHRYMOREF3P_3435).
Step 2: Formamidopyrimidine nucleoside triphosphate <=> 2,5-Diaminopyrimidine nucleoside triphosphate. Formamidopyrimidine nucleoside triphosphate + H2O <=> 2,5-Diaminopyrimidine nucleoside triphosphate + Formate (R05046, EC 3.5.4.16). Catalysed by GTP cyclohydrolase IA: folE.
Step 3: 2,5-Diaminopyrimidine nucleoside triphosphate <=> 2,5-Diamino-6-(5'-triphosphoryl-3',4'-trihydroxy-2'-oxopentyl)-amino-4-oxopyrimidine (R05048, EC 3.5.4.16). Catalysed by GTP cyclohydrolase IA: folE.
Step 4: 2,5-Diamino-6-(5'-triphosphoryl-3',4'-trihydroxy-2'-oxopentyl)-amino-4-oxopyrimidine <=> 7,8-Dihydroneopterin 3'-triphosphate. 7,8-Dihydroneopterin 3'-triphosphate + H2O <=> 2,5-Diamino-6-(5'-triphosphoryl-3',4'-trihydroxy-2'-oxopentyl)-amino-4-oxopyrimidine (R04639, EC 3.5.4.16). Catalysed by GTP cyclohydrolase IA: folE.
Step 5: 7,8-Dihydroneopterin 3'-triphosphate <=> Dihydroneopterin phosphate. Reaction R04638. No gene is listed for this step.
Step 6: Dihydroneopterin phosphate <=> 7,8-Dihydroneopterin. Reaction R04621. No gene is listed for this step.
* Alternative to steps 5-6: 7,8-Dihydroneopterin 3'-triphosphate <=> 7,8-Dihydroneopterin. 7,8-Dihydroneopterin 3'-triphosphate + 3 H2O <=> 7,8-Dihydroneopterin + 3 Orthophosphate (R04620, EC 3.1.3.1). Catalysed by alkaline phosphatase: CHRYMOREF3P_0553, CHRYMOREF3P_2500; alkaline phosphatase D: CHRYMOREF3P_3664.
Step 7: 7,8-Dihydroneopterin <=> 6-(Hydroxymethyl)-7,8-dihydropterin. 7,8-Dihydroneopterin <=> Glycolaldehyde + 6-(Hydroxymethyl)-7,8-dihydropterin (R03504, EC 4.1.2.25). Catalysed by 7,8-dihydroneopterin aldolase/epimerase/oxygenase: CHRYMOREF3P_2113.
Step 8: 6-(Hydroxymethyl)-7,8-dihydropterin <=> 6-Hydroxymethyl-7,8-dihydropterin diphosphate. ATP + 6-(Hydroxymethyl)-7,8-dihydropterin <=> AMP + 6-Hydroxymethyl-7,8-dihydropterin diphosphate (R03503, EC 2.7.6.3). Catalysed by 2-amino-4-hydroxy-6-hydroxymethyldihydropteridine diphosphokinase: CHRYMOREF3P_2070.
Step 9: From the product of step 7: 6-(Hydroxymethyl)-7,8-dihydropterin <=> Dihydropteroate. 6-(Hydroxymethyl)-7,8-dihydropterin + 4-Aminobenzoate <=> Dihydropteroate + H2O (R03066, EC 2.5.1.15). Catalysed by dihydropteroate synthase: CHRYMOREF3P_4328.
Step 10: From the product of step 8: 6-Hydroxymethyl-7,8-dihydropterin diphosphate <=> Dihydropteroate. 6-Hydroxymethyl-7,8-dihydropterin diphosphate + 4-Aminobenzoate <=> Diphosphate + Dihydropteroate (R03067, EC 2.5.1.15). Catalysed by dihydropteroate synthase: CHRYMOREF3P_4328.
Step 11: Dihydropteroate <=> Dihydrofolate. ATP + Dihydropteroate + L-Glutamate <=> ADP + Orthophosphate + Dihydrofolate (R02237, EC 6.3.2.12, 6.3.2.17). Catalysed by dihydrofolate synthase / folylpolyglutamate synthase: CHRYMOREF3P_2921.
Step 12: Dihydrofolate <=> Tetrahydrofolate. Tetrahydrofolate + NAD+ <=> Dihydrofolate + NADH + H+ (R00936, EC 1.5.1.3). Catalysed by dihydrofolate reductase: dfrA (CHRYMOREF3P_3600). Alternatively: Tetrahydrofolate + NADP+ <=> Dihydrofolate + NADPH + H+ (R00939, EC 1.5.1.3). Catalysed by dihydrofolate reductase: dfrA.

Pentose phosphate pathway (Pentose phosphate cycle) (module M00004, complete in this genome):
Step 1: beta-D-Glucose 6-phosphate <=> D-Glucono-1,5-lactone 6-phosphate. beta-D-Glucose 6-phosphate + NADP+ <=> D-Glucono-1,5-lactone 6-phosphate + NADPH + H+ (R02736, EC 1.1.1.363, 1.1.1.49). Catalysed by glucose-6-phosphate 1-dehydrogenase: zwf (CHRYMOREF3P_0894). Alternatively: beta-D-Glucose 6-phosphate + NAD+ <=> D-Glucono-1,5-lactone 6-phosphate + NADH + H+ (R10907, EC 1.1.1.363). Catalysed by glucose-6-phosphate 1-dehydrogenase: zwf.
Step 2: D-Glucono-1,5-lactone 6-phosphate <=> 6-Phospho-D-gluconate. D-Glucono-1,5-lactone 6-phosphate + H2O <=> 6-Phospho-D-gluconate (R02035, EC 3.1.1.31). Catalysed by 6-phosphogluconolactonase: CHRYMOREF3P_0893.
Step 3: 6-Phospho-D-gluconate <=> D-Ribulose 5-phosphate. 6-Phospho-D-gluconate + NADP+ <=> D-Ribulose 5-phosphate + CO2 + NADPH + H+ (R01528, EC 1.1.1.44). Catalysed by 6-phosphogluconate dehydrogenase: gndA (CHRYMOREF3P_0895). Alternatively: 6-Phospho-D-gluconate + NAD+ <=> D-Ribulose 5-phosphate + CO2 + NADH + H+ (R10221, EC 1.1.1.343). Catalysed by 6-phosphogluconate dehydrogenase: gndA.
Step 4: D-Ribulose 5-phosphate <=> D-Xylulose 5-phosphate (R01529, EC 5.1.3.1). Catalysed by ribulose-phosphate 3-epimerase: rpe (CHRYMOREF3P_4887).
Step 5: From the product of step 3: D-Ribulose 5-phosphate <=> D-Ribose 5-phosphate. D-Ribose 5-phosphate <=> D-Ribulose 5-phosphate (R01056, EC 5.3.1.6). Catalysed by ribose 5-phosphate isomerase B: rpiB (CHRYMOREF3P_2874).
Step 6: D-Ribose 5-phosphate + D-Xylulose 5-phosphate <=> Sedoheptulose 7-phosphate + D-Glyceraldehyde 3-phosphate. Sedoheptulose 7-phosphate + D-Glyceraldehyde 3-phosphate <=> D-Ribose 5-phosphate + D-Xylulose 5-phosphate (R01641, EC 2.2.1.1). Catalysed by transketolase: CHRYMOREF3P_3819, CHRYMOREF3P_3820.
Step 7: Sedoheptulose 7-phosphate + D-Glyceraldehyde 3-phosphate <=> D-Erythrose 4-phosphate + D-Fructose 6-phosphate (R08575, EC 2.2.1.2). Catalysed by transaldolase: tal (CHRYMOREF3P_0823).
Step 8: D-Erythrose 4-phosphate + D-Xylulose 5-phosphate <=> D-Fructose 6-phosphate + D-Glyceraldehyde 3-phosphate. D-Fructose 6-phosphate + D-Glyceraldehyde 3-phosphate <=> D-Erythrose 4-phosphate + D-Xylulose 5-phosphate (R01067, EC 2.2.1.1). Catalysed by transketolase: CHRYMOREF3P_3819, CHRYMOREF3P_3820.
Step 9: D-Fructose 6-phosphate <=> alpha-D-Glucose 6-phosphate. alpha-D-Glucose 6-phosphate <=> D-Fructose 6-phosphate (R13199, EC 5.3.1.9). Catalysed by glucose-6-phosphate isomerase: pgi (CHRYMOREF3P_2653).
Step 10: alpha-D-Glucose 6-phosphate <=> beta-D-Glucose 6-phosphate (R02739, EC 5.3.1.9). Catalysed by glucose-6-phosphate isomerase: pgi.

Valine/isoleucine biosynthesis, pyruvate => valine / 2-oxobutanoate => isoleucine (module M00019, complete in this genome):
Step 1: Pyruvate <=> (S)-2-Acetolactate. (S)-2-Acetolactate + CO2 <=> 2 Pyruvate (R00226, EC 2.2.1.6). Catalysed by acetolactate synthase I/II/III large subunit: ilvI (CHRYMOREF3P_4332); acetolactate synthase I/III small subunit: CHRYMOREF3P_4333.
Step 2: (S)-2-Acetolactate <=> 3-Hydroxy-3-methyl-2-oxobutanoic acid (R05071, EC 1.1.1.86). Catalysed by ketol-acid reductoisomerase: CHRYMOREF3P_4334.
Step 3: 3-Hydroxy-3-methyl-2-oxobutanoic acid => (R)-2,3-Dihydroxy-3-methylbutanoate. (R)-2,3-Dihydroxy-3-methylbutanoate + NADP+ <=> 3-Hydroxy-3-methyl-2-oxobutanoic acid + NADPH + H+ (R04440, EC 1.1.1.86). Catalysed by ketol-acid reductoisomerase: CHRYMOREF3P_4334.
* Alternative to steps 2-3: (S)-2-Acetolactate => (R)-2,3-Dihydroxy-3-methylbutanoate. (R)-2,3-Dihydroxy-3-methylbutanoate + NADP+ <=> (S)-2-Acetolactate + NADPH + H+ (R04439, EC 1.1.1.86). Catalysed by ketol-acid reductoisomerase: CHRYMOREF3P_4334.
Step 4: (R)-2,3-Dihydroxy-3-methylbutanoate <=> 3-Methyl-2-oxobutanoic acid. (R)-2,3-Dihydroxy-3-methylbutanoate <=> 3-Methyl-2-oxobutanoic acid + H2O (R04441, EC 4.2.1.9). Catalysed by dihydroxy-acid dehydratase: ilvD (CHRYMOREF3P_4331).
Step 5: 3-Methyl-2-oxobutanoic acid <=> L-Valine. L-Valine + 2-Oxoglutarate <=> 3-Methyl-2-oxobutanoic acid + L-Glutamate (R01214, EC 2.6.1.42). Catalysed by branched-chain amino acid aminotransferase: ilvE (CHRYMOREF3P_4329), ilvE (CHRYMOREF3P_4892).
Step 6: New starting compound: 2-Oxobutanoate <=> (S)-2-Aceto-2-hydroxybutanoate. Pyruvate + 2-Oxobutanoate <=> (S)-2-Aceto-2-hydroxybutanoate + CO2 (R08648, EC 2.2.1.6). Catalysed by acetolactate synthase I/II/III large subunit: ilvI; acetolactate synthase I/III small subunit: CHRYMOREF3P_4333.
Step 7: (S)-2-Aceto-2-hydroxybutanoate <=> (R)-3-Hydroxy-3-methyl-2-oxopentanoate (R05069, EC 1.1.1.86). Catalysed by ketol-acid reductoisomerase: CHRYMOREF3P_4334.
Step 8: (R)-3-Hydroxy-3-methyl-2-oxopentanoate => (R)-2,3-Dihydroxy-3-methylpentanoate. (R)-2,3-Dihydroxy-3-methylpentanoate + NADP+ <=> (R)-3-Hydroxy-3-methyl-2-oxopentanoate + NADPH + H+ (R05068, EC 1.1.1.86). Catalysed by ketol-acid reductoisomerase: CHRYMOREF3P_4334.
Step 9: (R)-2,3-Dihydroxy-3-methylpentanoate <=> (S)-3-Methyl-2-oxopentanoic acid. (R)-2,3-Dihydroxy-3-methylpentanoate <=> (S)-3-Methyl-2-oxopentanoic acid + H2O (R05070, EC 4.2.1.9). Catalysed by dihydroxy-acid dehydratase: ilvD.
Step 10: (S)-3-Methyl-2-oxopentanoic acid <=> L-Isoleucine. L-Isoleucine + 2-Oxoglutarate <=> (S)-3-Methyl-2-oxopentanoic acid + L-Glutamate (R02199, EC 2.6.1.42). Catalysed by branched-chain amino acid aminotransferase: ilvE.

De novo purine biosynthesis, PRPP + glutamine => IMP (module M00048, complete in this genome):
Step 1: 5-Phospho-alpha-D-ribose 1-diphosphate + L-Glutamine <=> 5-Phosphoribosylamine. 5-Phosphoribosylamine + Diphosphate + L-Glutamate <=> L-Glutamine + 5-Phospho-alpha-D-ribose 1-diphosphate + H2O (R01072, EC 2.4.2.14). Catalysed by amidophosphoribosyltransferase: purF (CHRYMOREF3P_0395).
Step 2: 5-Phosphoribosylamine <=> 5'-Phosphoribosylglycinamide. ATP + 5-Phosphoribosylamine + Glycine <=> ADP + Orthophosphate + 5'-Phosphoribosylglycinamide (R04144, EC 6.3.4.13). Catalysed by phosphoribosylamine---glycine ligase: purD (CHRYMOREF3P_4579).
Step 3: 5'-Phosphoribosylglycinamide <=> 5'-Phosphoribosyl-N-formylglycinamide. 10-Formyltetrahydrofolate + 5'-Phosphoribosylglycinamide <=> Tetrahydrofolate + 5'-Phosphoribosyl-N-formylglycinamide (R04325, EC 2.1.2.2). Catalysed by phosphoribosylglycinamide formyltransferase 1: purN (CHRYMOREF3P_4577).
Step 4: 5'-Phosphoribosyl-N-formylglycinamide <=> 2-(Formamido)-N1-(5'-phosphoribosyl)acetamidine. ATP + 5'-Phosphoribosyl-N-formylglycinamide + L-Glutamine + H2O <=> ADP + Orthophosphate + 2-(Formamido)-N1-(5'-phosphoribosyl)acetamidine + L-Glutamate (R04463, EC 6.3.5.3). Catalysed by phosphoribosylformylglycinamidine synthase: CHRYMOREF3P_1070.
Step 5: 2-(Formamido)-N1-(5'-phosphoribosyl)acetamidine <=> Aminoimidazole ribotide. ATP + 2-(Formamido)-N1-(5'-phosphoribosyl)acetamidine <=> ADP + Orthophosphate + Aminoimidazole ribotide (R04208, EC 6.3.3.1). Catalysed by phosphoribosylformylglycinamidine cyclo-ligase: purM (CHRYMOREF3P_4576).
Step 6: Aminoimidazole ribotide <=> 5-Carboxyamino-1-(5-phospho-D-ribosyl)imidazole. ATP + Aminoimidazole ribotide + HCO3- <=> ADP + Orthophosphate + 5-Carboxyamino-1-(5-phospho-D-ribosyl)imidazole (R07404, EC 6.3.4.18). Catalysed by 5-(carboxyamino)imidazole ribonucleotide synthase: purK (CHRYMOREF3P_1608).
Step 7: 5-Carboxyamino-1-(5-phospho-D-ribosyl)imidazole <=> 1-(5-Phospho-D-ribosyl)-5-amino-4-imidazolecarboxylate (R07405, EC 5.4.99.18). Catalysed by 5-(carboxyamino)imidazole ribonucleotide mutase: purE (CHRYMOREF3P_1601).
Step 8: 1-(5-Phospho-D-ribosyl)-5-amino-4-imidazolecarboxylate <=> 1-(5'-Phosphoribosyl)-5-amino-4-(N-succinocarboxamide)-imidazole. ATP + 1-(5-Phospho-D-ribosyl)-5-amino-4-imidazolecarboxylate + L-Aspartate <=> ADP + Orthophosphate + 1-(5'-Phosphoribosyl)-5-amino-4-(N-succinocarboxamide)-imidazole (R04591, EC 6.3.2.6). Catalysed by phosphoribosylaminoimidazole-succinocarboxamide synthase: purC (CHRYMOREF3P_0394).
Step 9: 1-(5'-Phosphoribosyl)-5-amino-4-(N-succinocarboxamide)-imidazole <=> 1-(5'-Phosphoribosyl)-5-amino-4-imidazolecarboxamide. 1-(5'-Phosphoribosyl)-5-amino-4-(N-succinocarboxamide)-imidazole <=> Fumarate + 1-(5'-Phosphoribosyl)-5-amino-4-imidazolecarboxamide (R04559, EC 4.3.2.2). Catalysed by adenylosuccinate lyase: CHRYMOREF3P_1073.
Step 10: 1-(5'-Phosphoribosyl)-5-amino-4-imidazolecarboxamide <=> 1-(5'-Phosphoribosyl)-5-formamido-4-imidazolecarboxamide. 10-Formyltetrahydrofolate + 1-(5'-Phosphoribosyl)-5-amino-4-imidazolecarboxamide <=> Tetrahydrofolate + 1-(5'-Phosphoribosyl)-5-formamido-4-imidazolecarboxamide (R04560, EC 2.1.2.3). Catalysed by phosphoribosylaminoimidazolecarboxamide formyltransferase / IMP cyclohydrolase: purH (CHRYMOREF3P_4578).
Step 11: 1-(5'-Phosphoribosyl)-5-formamido-4-imidazolecarboxamide <=> IMP. IMP + H2O <=> 1-(5'-Phosphoribosyl)-5-formamido-4-imidazolecarboxamide (R01127, EC 3.5.4.10). Catalysed by phosphoribosylaminoimidazolecarboxamide formyltransferase / IMP cyclohydrolase: purH.

Histidine biosynthesis, PRPP => histidine (module M00026, complete in this genome):
Step 1: 5-Phospho-alpha-D-ribose 1-diphosphate <=> 1-(5-Phospho-D-ribosyl)-ATP. 1-(5-Phospho-D-ribosyl)-ATP + Diphosphate <=> ATP + 5-Phospho-alpha-D-ribose 1-diphosphate (R01071, EC 2.4.2.17). Catalysed by ATP phosphoribosyltransferase: hisG (CHRYMOREF3P_0347).
Step 2: 1-(5-Phospho-D-ribosyl)-ATP <=> Phosphoribosyl-AMP. 1-(5-Phospho-D-ribosyl)-ATP + H2O <=> Phosphoribosyl-AMP + Diphosphate (R04035, EC 3.6.1.31). Catalysed by phosphoribosyl-AMP cyclohydrolase / phosphoribosyl-ATP pyrophosphohydrolase: hisI (CHRYMOREF3P_0354).
Step 3: Phosphoribosyl-AMP <=> 5-(5-Phospho-D-ribosylaminoformimino)-1-(5-phosphoribosyl)-imidazole-4-carboxamide. Phosphoribosyl-AMP + H2O <=> 5-(5-Phospho-D-ribosylaminoformimino)-1-(5-phosphoribosyl)-imidazole-4-carboxamide (R04037, EC 3.5.4.19). Catalysed by phosphoribosyl-AMP cyclohydrolase / phosphoribosyl-ATP pyrophosphohydrolase: hisI.
Step 4: 5-(5-Phospho-D-ribosylaminoformimino)-1-(5-phosphoribosyl)-imidazole-4-carboxamide <=> N-(5'-Phospho-D-1'-ribulosylformimino)-5-amino-1-(5''-phospho-D-ribosyl)-4-imidazolecarboxamide (R04640, EC 5.3.1.16). Catalysed by phosphoribosylformimino-5-aminoimidazole carboxamide ribotide isomerase: hisA (CHRYMOREF3P_0352).
Step 5: N-(5'-Phospho-D-1'-ribulosylformimino)-5-amino-1-(5''-phospho-D-ribosyl)-4-imidazolecarboxamide <=> D-erythro-1-(Imidazol-4-yl)glycerol 3-phosphate. N-(5'-Phospho-D-1'-ribulosylformimino)-5-amino-1-(5''-phospho-D-ribosyl)-4-imidazolecarboxamide + L-Glutamine <=> D-erythro-1-(Imidazol-4-yl)glycerol 3-phosphate + 1-(5'-Phosphoribosyl)-5-amino-4-imidazolecarboxamide + L-Glutamate (R04558, EC 4.3.2.10). Catalysed by imidazole glycerol-phosphate synthase subunit HisF: hisF (CHRYMOREF3P_0353); imidazole glycerol-phosphate synthase subunit HisH: hisH (CHRYMOREF3P_0351).
Step 6: D-erythro-1-(Imidazol-4-yl)glycerol 3-phosphate <=> 3-(Imidazol-4-yl)-2-oxopropyl phosphate. D-erythro-1-(Imidazol-4-yl)glycerol 3-phosphate <=> 3-(Imidazol-4-yl)-2-oxopropyl phosphate + H2O (R03457, EC 4.2.1.19). Catalysed by imidazoleglycerol-phosphate dehydratase / histidinol-phosphatase: hisB (CHRYMOREF3P_0350).
Step 7: 3-(Imidazol-4-yl)-2-oxopropyl phosphate <=> L-Histidinol phosphate. L-Histidinol phosphate + 2-Oxoglutarate <=> 3-(Imidazol-4-yl)-2-oxopropyl phosphate + L-Glutamate (R03243, EC 2.6.1.9). Catalysed by histidinol-phosphate aminotransferase: hisC (CHRYMOREF3P_0349).
Step 8: L-Histidinol phosphate <=> L-Histidinol. L-Histidinol phosphate + H2O <=> L-Histidinol + Orthophosphate (R03013, EC 3.1.3.15). Catalysed by imidazoleglycerol-phosphate dehydratase / histidinol-phosphatase: hisB.
Step 9: L-Histidinol <=> L-Histidinal. L-Histidinol + NAD+ <=> L-Histidinal + NADH + H+ (R03012, EC 1.1.1.23). Catalysed by histidinol dehydrogenase: hisD (CHRYMOREF3P_0348).
Step 10: L-Histidinal <=> L-Histidine. L-Histidinal + H2O + NAD+ <=> L-Histidine + NADH + H+ (R01163, EC 1.1.1.23). Catalysed by histidinol dehydrogenase: hisD.

Glycolysis (Embden-Meyerhof pathway), glucose => pyruvate (module M00001, complete in this genome):
Step 1: alpha-D-Glucose <=> alpha-D-Glucose 6-phosphate. ATP + alpha-D-Glucose <=> ADP + alpha-D-Glucose 6-phosphate (R01786, EC 2.7.1.2). Catalysed by glucokinase: CHRYMOREF3P_4290; glucokinase: CHRYMOREF3P_2774.
Step 2: alpha-D-Glucose 6-phosphate <=> D-Fructose 6-phosphate. Reaction R13199 (pgi), as in step 9 of module M00004.
Step 3: D-Fructose 6-phosphate <=> D-Fructose 1,6-bisphosphate. ATP + D-Fructose 6-phosphate <=> ADP + D-Fructose 1,6-bisphosphate (R00756, EC 2.7.1.11). Catalysed by 6-phosphofructokinase 1: pfkA (CHRYMOREF3P_2159); 6-phosphofructokinase 2: pfkB (CHRYMOREF3P_0122).
Step 4: D-Fructose 1,6-bisphosphate <=> Glycerone phosphate + D-Glyceraldehyde 3-phosphate (R01068, EC 4.1.2.13). Catalysed by fructose-bisphosphate aldolase, class II: fbaA (CHRYMOREF3P_2939).
Step 5: Glycerone phosphate <=> D-Glyceraldehyde 3-phosphate. D-Glyceraldehyde 3-phosphate <=> Glycerone phosphate (R01015, EC 5.3.1.1). Catalysed by triosephosphate isomerase (TIM): tpiA (CHRYMOREF3P_4324).
Step 6: D-Glyceraldehyde 3-phosphate <=> 3-Phospho-D-glyceroyl phosphate. D-Glyceraldehyde 3-phosphate + Orthophosphate + NAD+ <=> 3-Phospho-D-glyceroyl phosphate + NADH + H+ (R01061, EC 1.2.1.12). Catalysed by glyceraldehyde 3-phosphate dehydrogenase (phosphorylating): gapA (CHRYMOREF3P_2160).
Step 7: 3-Phospho-D-glyceroyl phosphate <=> 3-Phospho-D-glycerate. ATP + 3-Phospho-D-glycerate <=> ADP + 3-Phospho-D-glyceroyl phosphate (R01512, EC 2.7.2.3). Catalysed by phosphoglycerate kinase: pgk (CHRYMOREF3P_2875).
Step 8: 3-Phospho-D-glycerate <=> 2-Phospho-D-glycerate. 2-Phospho-D-glycerate <=> 3-Phospho-D-glycerate (R01518, EC 5.4.2.11, 5.4.2.12). Catalysed by 2,3-bisphosphoglycerate-dependent phosphoglycerate mutase: gpmA (CHRYMOREF3P_0435); 2,3-bisphosphoglycerate-independent phosphoglycerate mutase: gpmI (CHRYMOREF3P_0014).
Step 9: 2-Phospho-D-glycerate <=> Phosphoenolpyruvate. 2-Phospho-D-glycerate <=> Phosphoenolpyruvate + H2O (R00658, EC 4.2.1.11). Catalysed by enolase 1/2/3: eno (CHRYMOREF3P_3381).
Step 10: Phosphoenolpyruvate <=> Pyruvate. ATP + Pyruvate <=> ADP + Phosphoenolpyruvate (R00200, EC 2.7.1.40). Catalysed by pyruvate kinase: pyk (CHRYMOREF3P_2351).
